A KEGG organism pathway
Organism: Lactobacillus johnsonii FI9785 (Prokaryotes > Bacteria > Bacilli > Lactobacillus)
Derived from the reference map by orthology, which does not show that the pathway is active here.

Reactions:
- Ammonia => L-Glutamine. ATP + L-Glutamate + Ammonia <=> ADP + Orthophosphate + L-Glutamine (R00253, EC 6.3.1.2). Catalysed by glutamine synthetase: glnA (FI9785_1405).
- L-Glutamine => Carbamoyl phosphate. 2 ATP + L-Glutamine + HCO3- + H2O <=> 2 ADP + Orthophosphate + L-Glutamate + Carbamoyl phosphate (R00575, EC 6.3.5.5). Catalysed by carbamoyl-phosphate synthase large subunit: carB (FI9785_923), carB (FI9785_998); carbamoyl-phosphate synthase small subunit: carA (FI9785_922), carA (FI9785_997).
- L-Glutamine => Ammonia. L-Glutamine + H2O <=> L-Glutamate + Ammonia (R00256, EC 3.5.1.2, 6.3.5.5). Catalysed by glutaminase: glsA (FI9785_579); carbamoyl-phosphate synthase large subunit: carB; carbamoyl-phosphate synthase small subunit: carA.

The pathway described above: Arginine biosynthesis - Lactobacillus johnsonii FI9785
KEGG pathway ljf00220
Class: Metabolism > Amino acid metabolism
